Plasmodium berghei ANKA_GCF_900002375.2.faa (wupeng1998/PEAR): Aromatic Compound degradation
Organism: Plasmodium berghei ANKA
3 reactions.
The model file names no subsystems; reactions are grouped by the subsystem or pathway that their identifiers have in BiGG, VMH, KEGG or MetaCyc, so a group may be only a fragment of its pathway.

reaction | equation | compartment | EC | gene rule | PMID
Benzoylsuccinyl-CoA thiolase | Coenzyme A + 4 H+ + O-Succinylbenzoyl-CoA ⇌ Benzoyl-CoA + Succinyl-CoA | cytosol | - | - | -
Succinyl:benzoate CoA transferase | Benzoate + 4 H+ + Succinyl-CoA ⇌ Benzoyl-CoA + Succinate | cytosol | - | - | -
Benzaldehyde dehydrogenase | Benzaldehyde + H2O + Nicotinamide adenine dinucleotide ⇌ Benzoate + 2 H+ + Nicotinamide adenine dinucleotide - reduced | cytosol | 1.2.1.28, 1.2.1.29 | - | -